One subsystem of SRR9274971.asm1 (Gibbons-Lab/2021_microbiome_course_data), a genome-scale metabolic model of an organism or community that the file does not name: 7 reactions and 2 genes.
The model file names no subsystems; reactions are grouped by the subsystem or pathway that their identifiers have in BiGG, VMH, KEGG or MetaCyc, so a group may be only a fragment of its pathway.

reaction | equation | compartment | EC | gene rule | PMID
Levulinate CoA ligase | 4 Oxopentanoate + ATP + CoA -> 4 Oxopentanoyl CoA + AMP + Diphosphate | cytosol | - | k141_227_4 | -
4 Oxopentanoyl CoA 4 dehydrogenase (NAD) | 4 Oxopentanoyl CoA + H+ + NADH -> 4 Hydroxypentanoyl CoA + NAD+ | cytosol | - | k141_300_6 | -
4 Hydroxypentanoyl CoA kinase | 4 Hydroxypentanoyl CoA + ATP -> 4 Phosphooxypentanoyl CoA + ADP + H+ | cytosol | - | - | -
4 (Phosphooxy pentanoyl CoA mutase | 4 Phosphooxypentanoyl CoA -> 3 Pentenoyl CoA + Phosphate | cytosol | - | - | -
4 (Phosphooxy pentanoyl CoA mutase | 3 Pentenoyl CoA <-> 2 Pentenoyl CoA | cytosol | - | - | -
4 (Phosphooxy pentanoyl CoA mutase | 2 Pentenoyl CoA + H2O -> 3-Hydroxypentoyl-CoA | cytosol | - | - | -
4 Oxopentanoyl CoA 4 dehydrogenase (NADP) | 4 Oxopentanoyl CoA + H+ + NADPH -> 4 Hydroxypentanoyl CoA + NADP+ | cytosol | - | k141_300_6 | -

Genes: k141_300_6, k141_227_4

Subsystem: Alternate Carbon, Levulinate Metabolism